No description (dengxiao01/model_contorl): Reactions with no subsystem (part 2 of 2)
Organism: Dictyostelium discoideum
266 reactions and 569 genes.

- pyruvate + a thiol + NH4(+) <-> an S-substituted L-cysteine + H2O in the generic compartment 1. mnxr165930 (EC 4.4.1.13), encoded by ccbl;kat;DDB_G0287269.
- acetate + an S-substituted L-cysteine <-> an N-acetyl-L-cysteine-S-conjugate + H2O in the generic compartment 1. mnxr167214 (EC 3.5.1.114, 3.5.1.14), encoded by acy1;DDB_G0270562.
- N-terminal 5-oxo-L-prolyl-[peptide] + NH4(+) <-> N-terminal L-glutaminyl-[peptide] in the generic compartment 1. mnxr166289 (EC 2.3.2.5), encoded by qpct;DDB_G0293986.
- adenosine(37) in tRNA(Ala) + H2O <-> inosine(37) in tRNA(Ala) + NH4(+) in the generic compartment 1. mnxr169594 (EC 3.5.4.34), encoded by adat1;DDB_G0278943.
- L-glutamate 5-semialdehyde + an L-alpha-amino acid <-> a 2-oxocarboxylate + L-ornithine in the generic compartment 1. mnxr165633 (EC 2.6.1.13), encoded by oatA;DDB_G0287913.
- a 2-oxocarboxylate + H2O2 <-> a (2S)-2-hydroxycarboxylate + O2 in the generic compartment 1. mnxr165830 (EC 1.1.3.15), encoded by haox;DDB_G0291814.
- beta-D-Man-(1->4)-beta-D-GlcNAc-(1->4)-alpha-D-GlcNAc-diphosphodolichol + GDP <-> N,N'-diacetylchitobiosyl diphosphodolichol + GDP-alpha-D-mannose in the generic compartment 1. mnxr165632 (EC 2.4.1.142), encoded by alg1;mntA;DDB_G0286011.
- dolichyl phosphate + GDP-alpha-D-mannose <-> dolichyl beta-D-mannosyl phosphate + GDP in the generic compartment 1. mnxr166131 (EC 2.4.1.83), encoded by dpm1;dgtB;DDB_G0286519.
- alpha-D-Man-(1->2)-alpha-D-Man-(1->2)-alpha-D-Man-(1->3)-[alpha-D-Man-(1->6)]-beta-D-Man-(1->4)-beta-D-GlcNAc-(1->4)-alpha-D-GlcNAc-diphosphodolichol + dolichyl beta-D-mannosyl phosphate <-> alpha-D-Man-(1->2)-alpha-D-Man-(1->2)-alpha-D-Man-(1->3)-[alpha-D-Man-(1->3)-alpha-D-Man-(1->6)]-beta-D-Man-(1->4)-beta-D-GlcNAc-(1->4)-alpha-D-GlcNAc-diphosphodolichol + dolichyl phosphate in the generic compartment 1. mnxr166584 (EC 2.4.1.258), encoded by alg3;DDB_G0268238.
- dolichyl phosphate + phosphate <-> dolichyl diphosphate + H2O in the generic compartment 1. mnxr165662 (EC 3.6.1.43), encoded by dolpp1;DDB_G0274591.
- a dolichyl diphosphooligosaccharide + L-asparaginyl-[protein] <-> dolichyl diphosphate + N(4)-(oligosaccharide-(1->4)-N-acetyl-beta-D-glucosaminyl-(1->4)-N-acetyl-beta-D-glucosaminyl)-L-asparaginy-[protein] in the generic compartment 1. mnxr166248 (EC 2.4.99.18), encoded by stt3;DDB_G0285159.
- dolichyl phosphate + UDP-alpha-D-glucose <-> dolichyl beta-D-glucosyl phosphate + UDP in the generic compartment 1. mnxr165732 (EC 2.4.1.117), encoded by alg5;dgtA;DDB_G0288321.
- alpha-D-Man-(1->2)-alpha-D-Man-(1->2)-alpha-D-Man-(1->3)-[alpha-D-Man-(1->2)-alpha-D-Man-(1->3)-[alpha-D-Man-(1->2)-alpha-D-Man-(1->6)]-alpha-D-Man-(1->6)]-beta-D-Man-(1->4)-beta-D-GlcNAc-(1->4)-alpha-D-GlcNAc-diphosphodolichol + dolichyl beta-D-glucosyl phosphate <-> alpha-D-Glc-(1->3)-alpha-D-Man-(1->2)-alpha-D-Man-(1->2)-alpha-D-Man-(1->3)-[alpha-D-Man-(1->2)-alpha-D-Man-(1->3)-[alpha-D-Man-(1->2)-alpha-D-Man-(1->6)]-alpha-D-Man-(1->6)]-beta-D-Man-(1->4)-beta-D-GlcNAc-(1->4)-alpha-D-GlcNAc-diphosphodolichol + dolichyl phosphate in the generic compartment 1. mnxr166672 (EC 2.4.1.267), encoded by alg6;DDB_G0283841.
- alpha-D-Glc-(1->3)-alpha-D-Man-(1->2)-alpha-D-Man-(1->2)-alpha-D-Man-(1->3)-[alpha-D-Man-(1->2)-alpha-D-Man-(1->3)-[alpha-D-Man-(1->2)-alpha-D-Man-(1->6)]-alpha-D-Man-(1->6)]-beta-D-Man-(1->4)-beta-D-GlcNAc-(1->4)-alpha-D-GlcNAc-diphosphodolichol + dolichyl beta-D-glucosyl phosphate <-> alpha-D-Glc-(1->3)-alpha-D-Glc-(1->3)-alpha-D-Man-(1->2)-alpha-D-Man-(1->2)-alpha-D-Man-(1->3)-[alpha-D-Man-(1->2)-alpha-D-Man-(1->3)-[alpha-D-Man-(1->2)-alpha-D-Man-(1->6)]-alpha-D-Man-(1->6)]-beta-D-Man-(1->4)-beta-D-GlcNAc-(1->4)-alpha-D-GlcNAc-diphosphodolichol + dolichyl phosphate in the generic compartment 1. mnxr166705 (EC 2.4.1.265), encoded by alg8;DDB_G0275261.
- beta-D-Man-(1->4)-beta-D-GlcNAc-(1->4)-alpha-D-GlcNAc-diphosphodolichol + GDP-alpha-D-mannose <-> alpha-D-Man-(1->3)-beta-D-Man-(1->4)-beta-D-GlcNAc-(1->4)-alpha-D-GlcNAc-diphosphodolichol + GDP in the generic compartment 1. mnxr166581 (EC 2.4.1.132), encoded by alg2;DDB_G0272730.
- alpha-D-Man-(1->3)-beta-D-Man-(1->4)-beta-D-GlcNAc-(1->4)-alpha-D-GlcNAc-diphosphodolichol + GDP-alpha-D-mannose <-> alpha-D-Man-(1->3)-[alpha-D-Man-(1->6)]-beta-D-Man-(1->4)-beta-D-GlcNAc-(1->4)-alpha-D-GlcNAc-diphosphodolichol + GDP in the generic compartment 1. mnxr166582 (EC 2.4.1.257), encoded by alg2;DDB_G0272730.
- alpha-D-Man-(1->3)-[alpha-D-Man-(1->6)]-beta-D-Man-(1->4)-beta-D-GlcNAc-(1->4)-alpha-D-GlcNAc-diphosphodolichol + 2 GDP-alpha-D-mannose <-> alpha-D-Man-(1->2)-alpha-D-Man-(1->2)-alpha-D-Man-(1->3)-[alpha-D-Man-(1->6)]-beta-D-Man-(1->4)-beta-D-GlcNAc-(1->4)-alpha-D-GlcNAc-diphosphodolichol + 2 GDP in the generic compartment 1. mnxr166583 (EC 2.4.1.131), encoded by alg11;DDB_G0292118.
- tRNA + a D-alpha-amino acid <-> a D-aminoacyl-tRNA + H2O in the generic compartment 1. mnxr165638 (EC 3.1.1.96), encoded by dtd;DDB_G0291273.
- L-arginyl-[protein] + ADP-ribose <-> N(omega)-(ADP-D-ribosyl)-L-arginyl-[protein] + H2O in the generic compartment 1. mnxr165691 (EC 3.2.2.19), encoded by adprh;DDB_G0289675.
- (R)-N(6)-dihydrolipoyl-L-lysyl-[2-oxoglutarate dehydrogenase complex component E2] + succinyl-CoA <-> (R)-N(6)-(S(8)-succinyldihydrolipoyl)-L-lysyl-[2-oxoglutarate dehydrogenase complex component E2] + CoA in the generic compartment 1. mnxr165714 (EC 2.3.1.61), encoded by odhB;dlst;DDB_G0275029.
- diphosphate + a long-chain fatty acyl-CoA + AMP <-> ATP + a long-chain fatty acid + CoA in the generic compartment 1. mnxr165735 (EC 6.2.1.3), encoded by fcsA;DDB_G0269242 or fcsB;DDB_G0269474.
- a long-chain fatty acid + 1-O-alkylglycerone 3-phosphate <-> a long chain fatty alcohol + a 1-acylglycerone 3-phosphate in the generic compartment 1. mnxr167141 (EC 2.5.1.26), encoded by eapA;DDB_G0286183.
- N-terminal glycyl-[protein] + tetradecanoyl-CoA <-> N-tetradecanoylglycyl-[protein] + CoA in the generic compartment 1. mnxr165742 (EC 2.3.1.97), encoded by nmt;DDB_G0275863.
- RX + glutathione <-> a halide anion + an S-substituted glutathione in the generic compartment 1. mnxr165804 (EC 2.5.1.18), encoded by gsta1;DDB_G0268138 or gsta2-1;DDB_G0272632;;gsta2-2;DDB_G0274081 or gsta3;DDB_G0280317 or gsta4;DDB_G0274263 or gsta5;DDB_G0283575 or mgst;DDB_G0290291.
- tRNA(His) + L-histidine + ATP <-> diphosphate + AMP + L-Histidyl-tRNA(His) in the generic compartment 1. mnxr165870 (EC 6.1.1.21), encoded by hisS;DDB_G0274159 or mhisS;DDB_G0269822.
- O-phospho-L-seryl-[protein] + ADP <-> L-seryl-[protein] + ATP in the generic compartment 1. mnxr165918 (EC 2.7.11.1, 2.7.11.11, 2.7.11.12, 2.7.11.13, 2.7.11.17, 2.7.11.21, 2.7.11.22, 2.7.11.24, 2.7.11.25, 2.7.12.1, 2.7.12.2), encoded by 7tmk2;DDB_G0281331 or snfA;ampka;prkaa;DDB_G0277905 or arkA;arck-1;DDB_G0289555 or atg1;apg1;DDB_G0292390 or atr1;DDB_G0291380 or aurK;AurB;Aurora;DDB_G0279343 or bud32;DDB_G0279977 or cdc7;DDB_G0292152 or cdk10;DDB_G0268480 or cdk11;DDB_G0283279 or cdk1;cdcB;DDB_G0272813 or cdk5;crp;crpA;DDB_G0288677 or cdk7;cdcC;cdcD;mo15;DDB_G0285417 or cdk8;DDB_G0267442 or clkA;DDB_G0281179 or casK;DDB_G0276885 or dhkG;DDB_G0284045 or drkA;rk1;vsk1;DDB_G0289791 or drkB;rk2;DDB_G0289709 or drkC;rk3;DDB_G0281899 or drkD;rsc21;DDB_G0281557 or dst1;dstA;DDB_G0274593 or dst2;dstB;DDB_G0267730 or dst3;dstC;DDB_G0291267 or dst4;dstD;DDB_G0288071 or dyrk1;DDB_G0277485 or dyrk2;DDB_G0293750 or erkA;erk1;DDB_G0286353 or erkB;dagC;erk2;DDB_G0283903 or fhkA;fhakA;DDB_G0293656 or fhkB;fhakB;DDB_G0280599 or fhkC;fhakC;pk1;pkgA;DDB_G0281567 or fhkD;fhakd;DDB_G0285963 or fhkE;fhake;DDB_G0280321 or fnkA;FNIPK-A;DDB_G0275561 or fnkB;FNIPK-B;DDB_G0267934 or fnkE;FNIPK-E;DDB_G0275879 or fray1;DDB_G0278863 or fray2;DDB_G0229911 or gbpC;gefT;rasGEFT;DDB_G0291079 or gdt2;DDB_G0270666 or gdt4;DDB_G0270550 or gdt8;DDB_G0270668 or gdt9;DDB_G0278879 or gefX;DDB_G0269298 or ifkA;DDB_G0272837 or ifkB;DDB_G0276829 or ifkC;DDB_G0276043 or iksA;DDB_G0283109 or ireA;DDB_G0267650 or irlA;DDB_G0272987 or irlB-1;DDB_G0273333;;irlB-2;DDB_G0273857 or irlC;DDB_G0270894 or irlD;DDB_G0269632 or irlE;DDB_G0288803 or irlF-1;DDB_G0273171;;irlF-2;DDB_G0273903 or pkaC;PK2;PK3;DDB_G0283907 or cak1-1;DDB_G0273059;;cak1-2;DDB_G0273737 or kinX;DDB_G0283391 or kinY;DDB_G0289661 or pkbA;akt;dagA;DDB_G0268620 or kxcA;RacGEF;DDB_G0289859 or kxcB;RacGEF;DDB_G0293124 or DDB_G0287001 or DDB_G0286997 or mkcA;DG1023;DDB_G0285427 or mkcB;DG1101;DDB_G0290723 or mkcC;DDB_G0287853 or mkcD;DDB_G0277413 or mkcE;DDB_G0281649 or mkcF;DDB_G0270102 or mkkA;DDB_G0283265 or mekA;MEK1;DDB_G0269152 or mps1;ttkA;DDB_G0280995 or mrkA;DDB_G0292304 or mrkB;DDB_G0285643 or mrkC;DDB_G0281895 or ndrA;DDB_G0278457 or ndrB;DDB_G0288753 or ndrC;DDB_G0284839 or ndrD;DDB_G0289543 or nek1;DDB_G0283927 or nek2;DDB_G0270814 or nek3;DDB_G0275241 or pakA;DDB_G0269166 or pakB;Ddpak;mihck;DDB_G0276459 or pakC;DDB_G0267450 or pakD;DDB_G0269696 or pakE;DDB_G0293932 or pakF;DDB_G0274409 or pakG;DDB_G0282891 or pakH-1;DDB_G0273121;;pakH-2;DDB_G0273865 or pats1;DDB_G0269250 or pdkA;DDB_G0281471 or pdkB;DDB_G0284489 or phg2;DDB_G0283699 or pkgB;pfkA;pkbr1;DDB_G0290157 or pkgC;DDB_G0286125 or pkgD;DDB_G0284029 or pkaD;PK1;DDB_G0277145 or pkgA;DDB_G0276157 or PLK;DDB_G0274503 or dnapkcs;DDB_G0281167 or prpf4B;DDB_G0279703 or pXi;DDB_G0289119 or pyk3;DpyK3;pkyA;DDB_G0289001 or qkgA-1;roco2-1;DDB_G0273259;;qkgA-2;roco2-2;DDB_G0273635 or rckA;rck1;DDB_G0278737 or rio1;DDB_G0280431 or rio2;DDB_G0282099 or roco11;DDB_G0268636 or roco4;DDB_G0288251 or roco5;DDB_G0294533 or roco6;DDB_G0279417 or roco7;DDB_G0267472 or roco8;DDB_G0286127 or roco9;DDB_G0288183 or samkA;SAMK-A;smkA;DDB_G0269876 or samkB;SAMK-B;smkB;DDB_G0284859 or samkC;SAMK-C;smkC;DDB_G0270678 or sepA;DDB_G0276465 or shkA;shk1;DDB_G0283267 or shkB;DDB_G0288617 or shkC;DDB_G0278409 or shkD;DDB_G0281343 or shkE;DDB_G0290451 or sky1;DDB_G0275627 or smg1;DDB_G0275845 or spkA-1;DDB_G0273445;;spkA-2;DDB_G0273531 or DDB_G0276527 or lkb1;DDB_G0279629 or STK19;G11;DDB_G0279761 or krsB;krs2;DDB_G0267978 or krsA;krs1;DDB_G0284181 or svkA;DDB_G0286359 or tor;DDB_G0281569 or tsuA;DDB_G0267962 or vps15;pik3r4;DDB_G0282627 or vwkA;DDB_G0268144 or DDB_G0277539 or DDB_G0279405 or DDB_G0278521 or DDB_G0280111 or DDB_G0278665 or DDB_G0278509 or DDB_G0270146 or DDB_G0290621 or DDB_G0283065 or DDB_G0288795 or DDB_G0286841 or DDB_G0272282 or DDB_G0291133 or DDB_G0288147 or DDB_G0282895 or DDB_G0291516 or DDB_G0278845 or DDB_G0290859 or DDB_G0280717 or DDB_G0291664 or DDB_G0291918 or DDB_G0277449 or DDB_G0292350 or DDB_G0282417 or DDB_G0292550 or DDB_G0282777 or DDB_G0283301 or DDB_G0283337 or DDB_G0293958 or DDB_G0272797;;DDB_G0274007 or DDB_G0284251 or DDB_G0284491 or DDB_G0291350 or DDB_G0291842 or DDB_G0276461 or DDB_G0286481 or DDB_G0286627 or DDB_G0277071 or DDB_G0277165 or DDB_G0267566 or DDB_G0277989 or DDB_G0280133 or DDB_G0268078 or DDB_G0278487 or DDB_G0268550 or DDB_G0268642 or DDB_G0286465 or DDB_G0278901 or DDB_G0280557 or DDB_G0293276 or DDB_G0269628 or DDB_G0279719 or DDB_G0280643 or DDB_G0282963 or DDB_G0267686 or DDB_G0272092 or DDB_G0278535 or DDB_G0275165 or DDB_G0271538 or DDB_G0281745 or DDB_G0280461 or DDB_G0271402 or DDB_G0271682 or DDB_G0283821 or DDB_G0267514 or DDB_G0268876 or DDB_G0276181 or DDB_G0272254 or DDB_G0293292 or yakA;dagB;DDB_G0283605 or zakA;zak1;DDB_G0276025 or zak2;DpyK4;pyk4;DDB_G0276187.
- O-phospho-L-seryl-[protein] + H2O <-> L-seryl-[protein] + phosphate in the generic compartment 1. mnxr166103 (EC 3.1.3.16), encoded by fcpA;ctdsp;DG1148;DDB_G0294376 or DDB_G0269404 or DDB_G0283417 or DDB_G0271350 or DDB_G0281963 or DDB_G0273199;;DDB_G0273729 or mpl1;DDB_G0269918 or mpl2;DDB_G0270688 or mpl3;DDB_G0278445 or pppB;DDB_G0275619 or pho2a;PP2A;PP2Ac;DDB_G0290263 or pho2B;DDB_G0283187 or canA;DDB_G0276883 or ppp4c;pppC;DDB_G0272116 or ppp6c;pppD;DDB_G0272118 or pteN;ptenA;DDB_G0286557 or spnA;spn;DDB_G0276155 or ssu72;DDB_G0272871 or DDB_G0282105 or DDB_G0279461.
- ATP + a ribonucleoside 5'-diphosphate <-> ADP + a ribonucleoside 5'-triphosphate in the generic compartment 1. mnxr165929 (EC 2.7.4.6), encoded by ndkC-1;gip17;ndkB;DDB_G0273069;;ndkC-2;gip17;ndkB;DDB_G0273805 or ndkM;guk;ndkA;DDB_G0279911 or DDB_G0292928.
- RNA(n) + a ribonucleoside 5'-triphosphate <-> RNA(n+1) + diphosphate in the generic compartment 1. mnxr166137 (EC 2.7.7.48, 2.7.7.6), encoded by polr1a;rpa1;DDB_G0275759 or polr1b;rpa2;DDB_G0293560 or polr2a;rpb1;rpoA;DDB_G0279193 or polr2b;rpb2;DDB_G0288257 or polr3a;rpc1;DDB_G0277199 or polr3b;rpc2;DDB_G0288449.
- diphosphate + a ribonucleoside 5'-phosphate <-> a ribonucleoside 5'-triphosphate + H2O in the generic compartment 1. mnxr166314 (EC 3.6.1.9), encoded by itpa;DDB_G0286495 or DDB_G0267852.
- [(1->4)-alpha-D-glucosyl](n) + UDP-alpha-D-glucose <-> [(1->4)-alpha-D-glucosyl](n+1) + UDP in the generic compartment 1. mnxr165952 (EC 2.4.1.11), encoded by glcS;DDB_G0267674.
- an ethanediol <-> an epoxide + H2O in the generic compartment 1. mnxr165995 (EC 3.3.2.10), encoded by lkhA;DDB_G0269148.
- [dihydrolipoyllysine-residue acetyltransferase]-(R)-N(6)-lipoyl-L-lysine + pyruvate <-> [dihydrolipoyllysine-residue acetyltransferase]-(R)-N(6)-(S(8)-acetyldihydrolipoyl)-L-lysine + CO2 in the generic compartment 1. mnxr166005 (EC 1.2.4.1), encoded by pdhA;DDB_G0292994 or pdhB;DDB_G0276417.
- L-cysteinyl-[protein] + hexadecanoate <-> S-hexadecanoyl-L-cysteinyl-[protein] + H2O in the generic compartment 1. mnxr166009 (EC 3.1.2.22), encoded by DDB_G0282005 or DDB_G0268064 or ppt3;DDB_G0292862.
- L-cysteinyl-[protein] + hexadecanoyl-CoA <-> S-hexadecanoyl-L-cysteinyl-[protein] + CoA in the generic compartment 1. mnxr167195 (EC 2.3.1.225), encoded by DDB_G0276997 or DDB_G0274739 or DDB_G0273477;;DDB_G0273557 or DDB_G0274251 or DDB_G0275097 or DDB_G0275149 or DDB_G0276017 or DDB_G0280329.
- an N-acylsphing-4-enine + phosphocholine <-> a sphingomyelin + H2O in the generic compartment 1. mnxr166011 (EC 3.1.4.12), encoded by DDB_G0288017.
- tRNA(Phe) + ATP + L-phenylalanine <-> diphosphate + AMP + L-Phenylalanyl-tRNA(Phe) in the generic compartment 1. mnxr166021 (EC 6.1.1.20), encoded by phesA;pheS;DDB_G0287141 or phesB;pheS;DDB_G0277303 or mpheS;DDB_G0274371.
- [phosphate](n+1) + ADP <-> [phosphate](n) + ATP in the generic compartment 1. mnxr166030 (EC 2.7.4.1), encoded by ppkA;DDB_G0293524.
- tRNA(Asp) + L-aspartate + ATP <-> diphosphate + AMP + L-Aspartyl-tRNA(Asp) in the generic compartment 1. mnxr166034 (EC 6.1.1.12), encoded by aspS1;DDB_G0272236 or aspS2;DDB_G0272304 or maspS;DDB_G0270152.
- [(1->4)-beta-D-glucosyl](n) + UDP-alpha-D-glucose <-> [(1->4)-beta-D-glucosyl](n+1) + UDP in the generic compartment 1. mnxr166058 (EC 2.4.1.12), encoded by dcsA;DDB_G0269124.
- 2 oxidized [2Fe-2S]-[ferredoxin] + 3,4-dihydroxy-5-all-trans-hexaprenylbenzoate + H2O <-> 2 reduced [2Fe-2S]-[ferredoxin] + 4-hydroxy-3-all-trans-hexaprenylbenzoate + O2 in the generic compartment 1. mnxr166088, encoded by coq6;DDB_G0291440.
- a 4-saturated-(3S)-3-hydroxyacyl-CoA <-> a (3E)-enoyl-CoA + H2O in the generic compartment 1. mnxr166105 (EC 4.2.1.17), encoded by echs1;DDB_G0285071.
- an N-acylsphing-4-enine + H2O <-> sphing-4-enine + a fatty acid in the generic compartment 1. mnxr166111 (EC 3.5.1.23), encoded by dcd2A;dcd;rsc25;DDB_G0293538 or dcd2B;DDB_G0268374.
- L-cysteinyl-[protein] + geranylgeranyl diphosphate <-> S-geranylgeranyl-L-cysteinyl-[protein] + diphosphate in the generic compartment 1. mnxr166135 (EC 2.5.1.59, 2.5.1.60), encoded by fntA;DDB_G0283053 or rabggta;DDB_G0269570 or pggt1b;DDB_G0269726 or rabggtb;DDB_G0290671.
- glutathione + a 2-hydroxy carboxylate <-> an S-(2-hydroxyacyl)glutathione + H2O in the generic compartment 1. mnxr166173 (EC 3.1.2.6), encoded by hagh;gloB1;DDB_G0285717.
- L-seryl-[myosin light chain] + ATP <-> O-phospho-L-seryl-[myosin light chain] + ADP in the generic compartment 1. mnxr166183 (EC 2.7.11.18), encoded by mlkA;DDB_G0279925 or DDB_G0271550 or DDB_G0282429 or DDB_G0292624 or DDB_G0284661 or DDB_G0279831 or DDB_G0275057.
- apo-[cytochrome c] + heme b <-> holo-[cytochrome c] in the generic compartment 1. mnxr166223 (EC 4.4.1.17), encoded by cchl;DDB_G0275895.
- D-ribose + a purine nucleobase <-> a purine D-ribonucleoside + H2O in the generic compartment 1. mnxr166266 (EC 3.2.2.1), encoded by iunH;DDB_G0272738.
- (RNA)-3'-(3'-phosphooxy-ribonucleotide) + ATP <-> (RNA)-3'-(2',3'-cyclophosphooxy)-ribonucleotide + diphosphate + AMP in the generic compartment 1. mnxr166311 (EC 6.5.1.4), encoded by rtca;R2037;rtc1;DDB_G0276159.
- tRNA(Trp) + ATP + L-tryptophan <-> diphosphate + AMP + L-Tryptophanyl-tRNA(Trp) in the generic compartment 1. mnxr166322 (EC 6.1.1.2), encoded by trpS;DDB_G0269454 or wars2;mtrpS;DDB_G0274567.
- succinyl-CoA + a 3-oxo acid <-> succinate + a 3-oxoacyl-CoA in the generic compartment 1. mnxr166360 (EC 2.8.3.5), encoded by oxct1;DDB_G0288105.
- L-lysyl(36)-[histone H3] + 2 CO2 + 2 succinate + 2 formaldehyde <-> N(6),N(6)-dimethyl-L-lysyl(36)-[histone H3] + 2 2-oxoglutarate + 2 O2 in the generic compartment 1. mnxr168107 (EC 1.14.11.27), encoded by jcdg;DDB_G0287513.
- (S)-3-hydroxybutanoate + 2-oxoglutarate <-> acetoacetate + (R)-2-hydroxyglutarate in the generic compartment 1. mnxr108031 (EC 1.1.99.24), encoded by adhfe1;DDB_G0290111.
- succinate semialdehyde + (R)-2-hydroxyglutarate <-> 2-oxoglutarate + 4-hydroxybutanoate in the generic compartment 1. mnxr118607 (EC 1.1.99.24), encoded by adhfe1;DDB_G0290111.
- [dihydrolipoyllysine-residue succinyltransferase]-(R)-N(6)-lipoyl-L-lysine + 2-oxoglutarate <-> [dihydrolipoyllysine-residue succinyltransferase]-(R)-N(6)-(S(8)-succinyldihydrolipoyl)-L-lysine + CO2 in the generic compartment 1. mnxr165515 (EC 1.2.4.2), encoded by odhA;DDB_G0280353 or ogdh;DDB_G0288127.
- L-prolyl-[Skp1 protein] + 2-oxoglutarate + O2 <-> trans-4-hydroxy-L-prolyl-[Skp1 protein] + CO2 + succinate in the generic compartment 1. mnxr169312, encoded by phyA;p4h1;DDB_G0277759.
- 2-oxoglutarate + L-cysteinylglycine <-> N-(4-oxoglutaryl)-L-cysteinylglycine + H2O in the generic compartment 1. mnxr170304 (EC 3.5.1.128), encoded by nit1-1;DDB_G0273457;;nit1-2;DDB_G0273519.
- tRNA(Thr) + L-threonine + ATP <-> diphosphate + AMP + L-Threonyl-tRNA(Thr) in the generic compartment 1. mnxr166363 (EC 6.1.1.3), encoded by thrS1;DDB_G0288267 or thrS2;DDB_G0274545.
- O-phospho-L-seryl-tRNA(Sec) + selenophosphate + H2O <-> L-Selenocysteinyl-tRNA(Sec) + 2 phosphate in the generic compartment 1. mnxr166392 (EC 2.9.1.2), encoded by sepsecs;DDB_G0280197.
- a (2E)-enoyl-CoA + H2O <-> a (3R)-3-hydroxyacyl-CoA in the generic compartment 1. mnxr166491 (EC 4.2.1.119), encoded by mfeB;mfe2;DDB_G0277911.
- [eIF5A protein]-L-lysine + spermidine <-> [eIF5A protein]-deoxyhypusine + propane-1,3-diamine in the generic compartment 1. mnxr166859 (EC 2.5.1.46), encoded by dhps;DDB_G0285725.
- adenosine(37) in tRNA + L-threonylcarbamoyladenylate <-> N(6)-L-threonylcarbamoyladenosine(37) in tRNA + AMP in the generic compartment 1. mnxr167256 (EC 2.3.1.234), encoded by osgep;DDB_G0267512.
- (9Z)-octadecenoyl-CoA + 1-(9Z-octadecenoyl)-sn-glycerol <-> 1,2-di-(9Z-octadecenoyl)-glycerol + CoA in the generic compartment 1. mnxr167394, encoded by dgat1;DDB_G0271342 or dgat2;DDB_G0290279.
- hexadecanoyl-CoA + 2-(9Z-octadecenoyl)-glycerol <-> 1-hexadecanoyl-2-(9Z-octadecenoyl)-sn-glycerol + CoA in the generic compartment 1. mnxr167406, encoded by dgat1;DDB_G0271342 or dgat2;DDB_G0290279.
- hexadecanoyl-CoA + 1,2-di-(9Z-octadecenoyl)-sn-glycerol <-> CoA + 1,2-di-(9Z)-octadecenoyl-3-hexadecanoyl-sn-glycerol in the generic compartment 1. mnxr167419, encoded by dgat1;DDB_G0271342 or dgat2;DDB_G0290279.
- hexadecanoyl-CoA + hexadecane-1,2-diol <-> 2-hydroxyhexadecyl hexadecanoate + CoA in the generic compartment 1. mnxr167421, encoded by dgat1;DDB_G0271342.
- 2 hexadecanoyl-CoA + hexadecane-1,2-diol <-> 1,2-O,O-dihexadecanoyl-1,2-hexadecanediol + 2 CoA in the generic compartment 1. mnxr167430, encoded by dgat1;DDB_G0271342.
- (9Z)-octadecenoyl-CoA + 1-octadecanoyl-2-(5Z,8Z,11Z,14Z-eicosatetraenoyl)-sn-glycerol <-> 1-octadecanoyl-2-(5Z,8Z,11Z,14Z)-eicosatetraenoyl-3-(9Z)-octadecenoyl-sn-glycerol + CoA in the generic compartment 1. mnxr167444, encoded by dgat1;DDB_G0271342.
- thiosulfate + ubiquinol-10 <-> hydrogen sulfide + 2 H(+) + sulfite + ubiquinone-10 in the generic compartment 1. mnxr167449, encoded by sqor;sqrdl;DDB_G0292250.
- a (2E)-enoyl-CoA + H2O2 <-> a 2,3-saturated acyl-CoA + O2 in the generic compartment 1. mnxr167556 (EC 1.3.3.6), encoded by acox1;DDB_G0289993.
- [(1->4)-alpha-D-glucosyl](n) + phosphate <-> [(1->4)-alpha-D-glucosyl](n-1) + alpha-D-glucose 1-phosphate in the generic compartment 1. mnxr168046 (EC 2.4.1.1), encoded by glpV;DDB_G0281383 or glpD;DDB_G0291123.
- tRNA(Sec) + ATP + L-serine <-> L-seryl-tRNA(Sec) + diphosphate + AMP in the generic compartment 1. mnxr168189 (EC 6.1.1.11), encoded by serS;DDB_G0272660.
- diphthine-[translation elongation factor 2] + methanol <-> diphthine methyl ester-[translation elongation factor 2] + H2O in the generic compartment 1. mnxr168201 (EC 3.1.1.97), encoded by wdr85;DDB_G0270178.
- 1,2-dioctanoyl-sn-glycero-3-phospho-(1D-myo-inositol-3,4,5-trisphosphate) + H2O <-> 1,2-dioctanoyl-sn-glycero-3-phospho-(1D-myo-inositol-4,5-bisphosphate) + phosphate in the generic compartment 1. mnxr168358, encoded by pteN;ptenA;DDB_G0286557.
- 1,2-dihexadecanoyl-sn-glycero-3-phospho-(1D-myo-inositol-4,5-bisphosphate) + phosphate <-> 1,2-dihexadecanoyl-sn-glycero-3-phospho-(1D-myo-inositol-3,4,5-trisphosphate) + H2O in the generic compartment 1. mnxr168360, encoded by pteN;ptenA;DDB_G0286557.
- a 4-hydroxy-3-all-trans-polyprenylbenzoate + diphosphate <-> an all-trans-polyprenyl diphosphate + 4-hydroxybenzoate in the generic compartment 1. mnxr168529 (EC 2.5.1.39), encoded by coq2;DDB_G0281241.
- (2E,4E,8Z,11Z,14Z)-eicosapentaenoyl-CoA <-> (3E,5Z,8Z,11Z,14Z)-eicosapentaenoyl-CoA in the generic compartment 1. mnxr168632, encoded by ech1;DDB_G0282261.
- (3E,5Z)-octadienoyl-CoA <-> (2E,4E)-octadienoyl-CoA in the generic compartment 1. mnxr168635, encoded by ech1;DDB_G0282261.
- L-threonyl-[protein] + ATP <-> O-phospho-L-threonyl-[protein] + ADP in the generic compartment 1. mnxr168913 (EC 2.7.11.1, 2.7.11.11, 2.7.11.12, 2.7.11.13, 2.7.11.17, 2.7.11.21, 2.7.11.22, 2.7.11.24, 2.7.11.25, 2.7.12.1, 2.7.12.2), encoded by 7tmk2;DDB_G0281331 or snfA;ampka;prkaa;DDB_G0277905 or arkA;arck-1;DDB_G0289555 or atg1;apg1;DDB_G0292390 or atr1;DDB_G0291380 or aurK;AurB;Aurora;DDB_G0279343 or bud32;DDB_G0279977 or cdc7;DDB_G0292152 or cdk10;DDB_G0268480 or cdk11;DDB_G0283279 or cdk1;cdcB;DDB_G0272813 or cdk5;crp;crpA;DDB_G0288677 or cdk7;cdcC;cdcD;mo15;DDB_G0285417 or cdk8;DDB_G0267442 or clkA;DDB_G0281179 or casK;DDB_G0276885 or dhkG;DDB_G0284045 or drkA;rk1;vsk1;DDB_G0289791 or drkB;rk2;DDB_G0289709 or drkC;rk3;DDB_G0281899 or drkD;rsc21;DDB_G0281557 or dst1;dstA;DDB_G0274593 or dst2;dstB;DDB_G0267730 or dst3;dstC;DDB_G0291267 or dst4;dstD;DDB_G0288071 or dyrk1;DDB_G0277485 or dyrk2;DDB_G0293750 or erkA;erk1;DDB_G0286353 or erkB;dagC;erk2;DDB_G0283903 or fhkA;fhakA;DDB_G0293656 or fhkB;fhakB;DDB_G0280599 or fhkC;fhakC;pk1;pkgA;DDB_G0281567 or fhkD;fhakd;DDB_G0285963 or fhkE;fhake;DDB_G0280321 or fnkA;FNIPK-A;DDB_G0275561 or fnkB;FNIPK-B;DDB_G0267934 or fnkE;FNIPK-E;DDB_G0275879 or fray1;DDB_G0278863 or fray2;DDB_G0229911 or gbpC;gefT;rasGEFT;DDB_G0291079 or gdt2;DDB_G0270666 or gdt4;DDB_G0270550 or gdt8;DDB_G0270668 or gdt9;DDB_G0278879 or gefX;DDB_G0269298 or ifkA;DDB_G0272837 or ifkB;DDB_G0276829 or ifkC;DDB_G0276043 or iksA;DDB_G0283109 or ireA;DDB_G0267650 or irlA;DDB_G0272987 or irlB-1;DDB_G0273333;;irlB-2;DDB_G0273857 or irlC;DDB_G0270894 or irlD;DDB_G0269632 or irlE;DDB_G0288803 or irlF-1;DDB_G0273171;;irlF-2;DDB_G0273903 or pkaC;PK2;PK3;DDB_G0283907 or cak1-1;DDB_G0273059;;cak1-2;DDB_G0273737 or kinX;DDB_G0283391 or kinY;DDB_G0289661 or pkbA;akt;dagA;DDB_G0268620 or kxcA;RacGEF;DDB_G0289859 or kxcB;RacGEF;DDB_G0293124 or DDB_G0287001 or DDB_G0286997 or mkcA;DG1023;DDB_G0285427 or mkcB;DG1101;DDB_G0290723 or mkcC;DDB_G0287853 or mkcD;DDB_G0277413 or mkcE;DDB_G0281649 or mkcF;DDB_G0270102 or mkkA;DDB_G0283265 or mekA;MEK1;DDB_G0269152 or mps1;ttkA;DDB_G0280995 or mrkA;DDB_G0292304 or mrkB;DDB_G0285643 or mrkC;DDB_G0281895 or ndrA;DDB_G0278457 or ndrB;DDB_G0288753 or ndrC;DDB_G0284839 or ndrD;DDB_G0289543 or nek1;DDB_G0283927 or nek2;DDB_G0270814 or nek3;DDB_G0275241 or pakA;DDB_G0269166 or pakB;Ddpak;mihck;DDB_G0276459 or pakC;DDB_G0267450 or pakD;DDB_G0269696 or pakE;DDB_G0293932 or pakF;DDB_G0274409 or pakG;DDB_G0282891 or pakH-1;DDB_G0273121;;pakH-2;DDB_G0273865 or pats1;DDB_G0269250 or pdkA;DDB_G0281471 or pdkB;DDB_G0284489 or phg2;DDB_G0283699 or pkgB;pfkA;pkbr1;DDB_G0290157 or pkgC;DDB_G0286125 or pkgD;DDB_G0284029 or pkaD;PK1;DDB_G0277145 or pkgA;DDB_G0276157 or PLK;DDB_G0274503 or dnapkcs;DDB_G0281167 or prpf4B;DDB_G0279703 or pXi;DDB_G0289119 or pyk3;DpyK3;pkyA;DDB_G0289001 or qkgA-1;roco2-1;DDB_G0273259;;qkgA-2;roco2-2;DDB_G0273635 or rckA;rck1;DDB_G0278737 or rio1;DDB_G0280431 or rio2;DDB_G0282099 or roco11;DDB_G0268636 or roco4;DDB_G0288251 or roco5;DDB_G0294533 or roco6;DDB_G0279417 or roco7;DDB_G0267472 or roco8;DDB_G0286127 or roco9;DDB_G0288183 or samkA;SAMK-A;smkA;DDB_G0269876 or samkB;SAMK-B;smkB;DDB_G0284859 or samkC;SAMK-C;smkC;DDB_G0270678 or sepA;DDB_G0276465 or shkA;shk1;DDB_G0283267 or shkB;DDB_G0288617 or shkC;DDB_G0278409 or shkD;DDB_G0281343 or shkE;DDB_G0290451 or sky1;DDB_G0275627 or smg1;DDB_G0275845 or spkA-1;DDB_G0273445;;spkA-2;DDB_G0273531 or DDB_G0276527 or lkb1;DDB_G0279629 or STK19;G11;DDB_G0279761 or krsB;krs2;DDB_G0267978 or krsA;krs1;DDB_G0284181 or svkA;DDB_G0286359 or tor;DDB_G0281569 or tsuA;DDB_G0267962 or vps15;pik3r4;DDB_G0282627 or vwkA;DDB_G0268144 or DDB_G0277539 or DDB_G0279405 or DDB_G0278521 or DDB_G0280111 or DDB_G0278665 or DDB_G0278509 or DDB_G0270146 or DDB_G0290621 or DDB_G0283065 or DDB_G0288795 or DDB_G0286841 or DDB_G0272282 or DDB_G0291133 or DDB_G0288147 or DDB_G0282895 or DDB_G0291516 or DDB_G0278845 or DDB_G0290859 or DDB_G0280717 or DDB_G0291664 or DDB_G0291918 or DDB_G0277449 or DDB_G0292350 or DDB_G0282417 or DDB_G0292550 or DDB_G0282777 or DDB_G0283301 or DDB_G0283337 or DDB_G0293958 or DDB_G0272797;;DDB_G0274007 or DDB_G0284251 or DDB_G0284491 or DDB_G0291350 or DDB_G0291842 or DDB_G0276461 or DDB_G0286481 or DDB_G0286627 or DDB_G0277071 or DDB_G0277165 or DDB_G0267566 or DDB_G0277989 or DDB_G0280133 or DDB_G0268078 or DDB_G0278487 or DDB_G0268550 or DDB_G0268642 or DDB_G0286465 or DDB_G0278901 or DDB_G0280557 or DDB_G0293276 or DDB_G0269628 or DDB_G0279719 or DDB_G0280643 or DDB_G0282963 or DDB_G0267686 or DDB_G0272092 or DDB_G0278535 or DDB_G0275165 or DDB_G0271538 or DDB_G0281745 or DDB_G0280461 or DDB_G0271402 or DDB_G0271682 or DDB_G0283821 or DDB_G0267514 or DDB_G0268876 or DDB_G0276181 or DDB_G0272254 or DDB_G0293292 or yakA;dagB;DDB_G0283605 or zakA;zak1;DDB_G0276025 or zak2;DpyK4;pyk4;DDB_G0276187.
- L-threonyl-[protein] + phosphate <-> O-phospho-L-threonyl-[protein] + H2O in the generic compartment 1. mnxr168975 (EC 3.1.3.16), encoded by fcpA;ctdsp;DG1148;DDB_G0294376 or DDB_G0269404 or DDB_G0283417 or DDB_G0271350 or DDB_G0281963 or DDB_G0273199;;DDB_G0273729 or mpl1;DDB_G0269918 or mpl2;DDB_G0270688 or mpl3;DDB_G0278445 or pppB;DDB_G0275619 or pho2a;PP2A;PP2Ac;DDB_G0290263 or pho2B;DDB_G0283187 or canA;DDB_G0276883 or ppp4c;pppC;DDB_G0272116 or ppp6c;pppD;DDB_G0272118 or pteN;ptenA;DDB_G0286557 or spnA;spn;DDB_G0276155 or ssu72;DDB_G0272871 or DDB_G0282105 or DDB_G0279461.
- a uridine in RNA <-> a pseudouridine in RNA in the generic compartment 1. mnxr169196, encoded by nola4;dkc1;DDB_G0281933.
- [phosphatase 2A protein]-C-terminal L-leucine + methanol <-> [phosphatase 2A protein]-C-terminal L-leucine methyl ester + H2O in the generic compartment 1. mnxr169240 (EC 3.1.1.89), encoded by ppme1;DDB_G0281651.
- glycyl-tRNA(Ala) + H2O <-> tRNA(Ala) + glycine in the generic compartment 1. mnxr170128 (EC 3.1.1.96), encoded by dtd;DDB_G0291273.
- N(6)-lipoyl-L-lysyl-[glycine-cleavage complex H protein] + glycine <-> (R)-N(6)-(S(8)-aminomethyldihydrolipoyl)-L-lysyl-[glycine-cleavage complex H protein] + CO2 in the generic compartment 1. mnxr166338 (EC 1.4.4.2), encoded by gcvP;DDB_G0287255.
- L-threonyl-[myosin light chain] + ATP <-> O-phospho-L-threonyl-[myosin light chain] + ADP in the generic compartment 1. mnxr170162 (EC 2.7.11.18), encoded by mlkA;DDB_G0279925 or DDB_G0271550 or DDB_G0282429 or DDB_G0292624 or DDB_G0284661 or DDB_G0279831 or DDB_G0275057.
- L-threonyl-[tau protein] + ATP <-> O-phospho-L-threonyl-[tau protein] + ADP in the generic compartment 1. mnxr170163 (EC 2.7.11.26), encoded by glkA;DDB_G0270218 or gskA;gsk3;DDB_G0272110.
- 3 reduced [NADPH--hemoprotein reductase] + a 14alpha-methyl steroid + 3 O2 <-> 3 oxidized [NADPH--hemoprotein reductase] + a Delta(14) steroid + formate + 4 H2O in the generic compartment 1. mnxr170193 (EC 1.14.14.154), encoded by cyp51;DDB_G0279403.
- 5'-end ribonucleotide-tRNA(His) + GTP + ATP + H2O <-> a 5'-phospho-guanosine-ribonucleotide-tRNA(His) + 2 diphosphate + AMP in the generic compartment 1. mnxr170312 (EC 2.7.7.79), encoded by thg1;DDB_G0291830.
- hexadecanoyl-CoA + 13-cis-retinol <-> CoA + 13-cis-retinyl hexadecanoate in the generic compartment 1. mnxr170471, encoded by dgat1;DDB_G0271342.
- (9Z)-octadecenoyl-CoA + 1-O-(9Z-octadecenyl)-glycerol <-> CoA + 1-O-(9Z-octadecenyl)-mono-(9Z-octadecenoyl)-glycerol in the generic compartment 1. mnxr170479, encoded by dgat1;DDB_G0271342 or dgat2;DDB_G0290279.
- (9Z)-octadecenoyl-CoA + 1-O-(9Z-octadecenyl)-mono-(9Z-octadecenoyl)-glycerol <-> CoA + 1-O-(9Z-octadecenyl)-2,3-di-(9Z-octadecenoyl)glycerol in the generic compartment 1. mnxr170480, encoded by dgat1;DDB_G0271342.
- N(4)-(alpha-D-Glc-(1->3)-alpha-D-Glc-(1->3)-alpha-D-Man-(1->2)-alpha-D-Man-(1->2)-alpha-D-Man-(1->3)-[alpha-D-Man-(1->2)-alpha-D-Man-(1->3)-[alpha-D-Man-(1->2)-alpha-D-Man-(1->6)]-alpha-D-Man-(1->6)]-beta-D-Man-(1->4)-beta-D-GlcNAc-(1->4)-alpha-D-GlcNAc)-L-asparaginyl-[protein] + H2O <-> N(4)-(alpha-D-Glc-(1->3)-alpha-D-Man-(1->2)-alpha-D-Man-(1->2)-alpha-D-Man-(1->3)-[alpha-D-Man-(1->2)-alpha-D-Man-(1->3)-[alpha-D-Man-(1->2)-alpha-D-Man-(1->6)]-alpha-D-Man-(1->6)]-beta-D-Man-(1->4)-beta-D-GlcNAc-(1->4)-alpha-D-GlcNAc)-L-asparaginyl-[protein] + beta-D-glucose in the generic compartment 1. mnxr170617 (EC 3.2.1.207), encoded by modA;ganab;DDB_G0269154.
- N(4)-(alpha-D-Man-(1->2)-alpha-D-Man-(1->2)-alpha-D-Man-(1->3)-[alpha-D-Man-(1->2)-alpha-D-Man-(1->3)-[alpha-D-Man-(1->2)-alpha-D-Man-(1->6)]-alpha-D-Man-(1->6)]-beta-D-Man-(1->4)-beta-D-GlcNAc-(1->4)-alpha-D-GlcNAc)-L-asparaginyl-[protein] (N-glucan mannose isomer 9A1,2,3B1,2,3) + beta-D-glucose <-> N(4)-(alpha-D-Glc-(1->3)-alpha-D-Man-(1->2)-alpha-D-Man-(1->2)-alpha-D-Man-(1->3)-[alpha-D-Man-(1->2)-alpha-D-Man-(1->3)-[alpha-D-Man-(1->2)-alpha-D-Man-(1->6)]-alpha-D-Man-(1->6)]-beta-D-Man-(1->4)-beta-D-GlcNAc-(1->4)-alpha-D-GlcNAc)-L-asparaginyl-[protein] + H2O in the generic compartment 1. mnxr170618 (EC 3.2.1.207), encoded by modA;ganab;DDB_G0269154.
- D-ribose + a pyrimidine nucleobase <-> a pyrimidine ribonucleoside + H2O in the generic compartment 1. mnxr170796 (EC 3.2.2.8), encoded by iunH;DDB_G0272738.
- N(6)-acetyl-L-lysyl-[histone] + H2O <-> L-lysyl-[histone] + acetate in the generic compartment 1. mnxr171062 (EC 3.5.1.98), encoded by hdaA;DDB_G0268024 or hdaB;DDB_G0270338 or hdaD;DDB_G0279267 or hdaC;DDB_G0280195.
- a 6-(alpha-D-glucosaminyl)-1-phosphatidyl-1D-myo-inositol + acetate <-> a 6-(N-acetyl-alpha-D-glucosaminyl)-1-phosphatidyl-1D-myo-inositol + H2O in the generic compartment 1. mnxr165480 (EC 3.5.1.89), encoded by pigl;DDB_G0293136.
- 2-amino-3-carboxymuconate 6-semialdehyde + H(+) <-> CO2 + 2-aminomuconate 6-semialdehyde in the generic compartment 1. mnxr189779 (EC 4.1.1.45), encoded by acmsd;DDB_G0286525.
- a 1,2-diacyl-sn-glycero-3-phospho-(1D-myo-inositol-3-phosphate) + ATP <-> a 1,2-diacyl-sn-glycero-3-phospho-(1D-myo-inositol-3,5-bisphosphate) + ADP in the generic compartment 1. mnxr189803 (EC 2.7.1.150), encoded by pip5k3;DDB_G0279149.
- citrate <-> D-threo-isocitrate in the generic compartment 1. mnxr191572 (EC 4.2.1.3), encoded by aco1;acnA;DDB_G0279159 or aco2;acnB;DDB_G0278779.
- hexanoyl-CoA + 3 malonyl-CoA + 3 H(+) <-> 2,4,6-trihydroxyphenylhexan-1-one + 3 CO2 + 4 CoA in the generic compartment 1. mnxr194257, encoded by StlB;pks37;DDB_G0290853.
- FADH2 + 2,4,6-trihydroxyphenylhexan-1-one + O2 + chloride <-> FAD + (3-chloro-2,4,6-trihydroxyphenyl)hexan-1-one + H(+) + 2 H2O in the generic compartment 1. mnxr194258, encoded by CHLA_DICDI.
- FADH2 + (3-chloro-2,4,6-trihydroxyphenyl)hexan-1-one + O2 + chloride <-> FAD + (3,5-dichloro-2,4,6-trihydroxyphenyl)hexan-1-one + 2 H2O in the generic compartment 1. mnxr194259, encoded by CHLA_DICDI.
- [protein]-peptidylproline (omega=0) <-> [protein]-peptidylproline (omega=180) in the generic compartment 1. reac80699395, encoded by cypE;DDB_G0269216 or fkbp1;DDB_G0275227 or fkbp2;DDB_G0282267 or fkbp3;impA;DDB_G0285455 or fkbp4;DDB_G0285357 or fkbp5;DDB_G0290433 or fkbp6;DDB_G0278455 or ppiA;cyp1;DDB_G0282359 or cypB;cyp2;DDB_G0269120 or cypD;cyp3;DDB_G0280401 or ppil3;DDB_G0291734 or ppp2r4A;ppp2r4;DDB_G0270036 or ppp2r4B;DDB_G0279655.
- an N-terminal L-alpha-aminoacyl-[protein] + L-Arginyl-tRNA(Arg) <-> N-terminal L-arginyl-L-amino acid-[protein] + tRNA(Arg) in the generic compartment 1. mnxr165394 (EC 2.3.2.8), encoded by ate1;DDB_G0269024.
- tRNA(Arg) + ATP + L-arginine <-> diphosphate + AMP + L-Arginyl-tRNA(Arg) in the generic compartment 1. mnxr166084 (EC 6.1.1.19), encoded by argS1;argS;DDB_G0272867.